Lysine metabolism in Escherichia coli O103H25 str CVM9340
Subsystem of AGORA2 Escherichia coli O103H25 str CVM9340, a genome-scale metabolic model of Escherichia coli O103H25 str CVM9340, version 2.01. It holds 20 reactions and 23 genes.

1. Lysine biosynthesis AAA pathway 2/AcetylCoA to Lysine (ACCOALYS2)
   N2-Acetyl-L-aminoadipyl-delta-phosphate + NADPH -> N2-Acetyl-L-aminoadipate semialdehyde + NADP+ + phosphate  (cytosol)
   Genes: BD78_RS24100 or WP_000799956.1 or WP_001289165.1

2. N2-(D-1-carboxylethyl)-L-lysine:NADP+ oxidoreductase (L-lysine-forming) (CELYSOR)
   H2O + Lysopine + NADP+ <-> H+ + L-lysine + NADPH + Pyruvate  (cytosol)
   Genes: BD78_RS23180 or WP_001295331.1

3. Lysine 2,3-aminomutase (EC 5.4.3.2) (LYSAM)
   L-lysine <-> (3S)-3,6-Diaminohexanoate  (cytosol)
   Genes: BD78_RS03755

4. lysine decarboxylase (LYSDC), EC 4.1.1.18
   H+ + L-lysine -> 1,5-Diaminopentane + CO2  (cytosol)
   Genes: (WP_001295380.1 or WP_000978649.1) or BD78_RS20035 or BD78_RS10825

5. Cadaverine aminotranferase (DAPAT)
   1,5-Diaminopentane + 2-Oxoglutarate -> L-glutamate + H2O + H+ + Piperideine  (cytosol)

6. 5-aminopentanoate:2-oxoglutarate aminotransferase (APTNAT), EC 2.6.1.48
   5-Aminopentanoate + 2-Oxoglutarate <-> L-glutamate + 5-Oxopentanoate  (cytosol)

7. succinyldiaminopimelate transaminase (SDPTA), EC 2.6.1.17
   2-Oxoglutarate + N-Succinyl-LL-2,6-diaminoheptanedioate <-> L-glutamate + N-Succinyl-2-L-amino-6-oxoheptanedioate  (cytosol)
   Genes: 1165940.3.1979_8.peg

8. glutarate-semialdehyde:NAD+ oxidoreductase (OXPTNDH), EC 1.2.1.20
   H2O + NAD+ + 5-Oxopentanoate <-> Glutarate + 2 H+ + NADH  (cytosol)

9. glutaryl-CoA synthetase (GLCOAS), EC 6.2.1.6
   ATP + CoA + Glutarate -> ADP + glutaryl-CoA(5-) + phosphate  (cytosol)

10. Piperideine dehydrogenase (PPRDNDH), EC 1.5.1
   2 H2O + NAD+ + Piperideine -> 5-Aminopentanoate + H+ + NADH  (cytosol)

11. Lysine racemase (LYSR)
   L-lysine <-> D-lysine  (cytosol)
   Genes: BD78_RS18870 or BD78_RS04170

12. 4-hydroxy-tetrahydrodipicolinate synthase (4HTHDS)
   L-Aspartate 4-semialdehyde + Pyruvate <-> 4-hydroxy-tetrahydrodipicolinate + H2O + H+  (cytosol)
   Genes: 1165940.3.3820.peg

13. 4-hydroxy-tetrahydrodipicolinate reductase (4HTHDR)
   4-hydroxy-tetrahydrodipicolinate + H+ + NADH <-> H2O + NAD+ + 2,3,4,5-Tetrahydrodipicolinate  (cytosol)
   Genes: 1165940.3.2912.peg

14. tetrahydrodipicolinate succinylase (THDPS), EC 2.3.1.117
   H2O + Succinyl-CoA + 2,3,4,5-Tetrahydrodipicolinate -> CoA + N-Succinyl-2-L-amino-6-oxoheptanedioate  (cytosol)
   Genes: 1165940.3.3016.peg

15. N-acetyl-L,L-diaminopimelate deacetylase (DAPDA), EC 3.5.1.47
   H2O + N6-Acetyl-LL-2,6-diaminoheptanedioate <-> LL-2,6-Diaminoheptanedioate + Acetate  (cytosol)
   Genes: 1165940.3.1331_17.peg

16. diaminopimelate epimerase (DAPE), EC 5.1.1.7
   LL-2,6-Diaminoheptanedioate <-> meso-2,6-Diaminoheptanedioate  (cytosol)
   Genes: WP_001160654.1 or BD78_RS19045

17. diaminopimelate decarboxylase (DAPDC), EC 4.1.1.20
   meso-2,6-Diaminoheptanedioate + H+ -> CO2 + L-lysine  (cytosol)
   Genes: 1165940.3.1346_22.peg or 1165940.3.674_21.peg

18. HMR 6975 (HMR_6975), EC 2.1.1.43
   S-Adenosyl-L-methionine + Peptidyl-L-lysine -> Protein N6-Methyl-L-Lysine + S-Adenosyl-L-homocysteine  (cytosol)
   Genes: BD78_RS22540

19. S-Adenosyl-L-Methionine:Cytochrome-C-L-Lysine N6-Methyltransferase (HMR_6976), EC 2.1.1.43
   Protein N6-Methyl-L-Lysine + S-Adenosyl-L-methionine -> Protein N6,N6-dimethyl-L-lysine + S-Adenosyl-L-homocysteine  (cytosol)
   Genes: BD78_RS22540

20. succinyl-diaminopimelate desuccinylase (SDPDS), EC 3.5.1.18
   H2O + N-Succinyl-LL-2,6-diaminoheptanedioate -> LL-2,6-Diaminoheptanedioate + Succinate  (cytosol)
   Genes: 1165940.3.3829.peg

Genes: 1165940.3.2912.peg, 1165940.3.3820.peg, BD78_RS24100, WP_000799956.1, WP_001289165.1, BD78_RS23180, WP_001295331.1, 1165940.3.1331_17.peg, 1165940.3.1346_22.peg, 1165940.3.674_21.peg, WP_001160654.1, BD78_RS19045, BD78_RS22540, BD78_RS03755, WP_001295380.1, WP_000978649.1, BD78_RS20035, BD78_RS10825, BD78_RS18870, BD78_RS04170, 1165940.3.3829.peg, 1165940.3.1979_8.peg, 1165940.3.3016.peg